# Cardiolipin Biosynthesis CL(20:5(5Z,8Z,11Z,14Z,17Z)/16:0/16:0/20:4(5Z,8Z,11Z,14Z)) (SMP0233656)

Organism: Homo sapiens
Category: Metabolite Pathway / Metabolic

## Description
Cardiolipin (CL) is an important component of the inner mitochondrial membrane where it constitutes about 20% of the total lipid composition. It is essential for the optimal function of numerous enzymes that are involved in mitochondrial energy metabolism (Wikipedia). Cardiolipin biosynthesis occurs mainly in the mitochondria, but there also exists an alternative synthesis route for CDP-diacylglycerol that takes place in the endoplasmic reticulum. This second route may supplement this pathway. All membrane-localized enzymes are coloured dark green in the image. First, dihydroxyacetone phosphate (or glycerone phosphate) from glycolysis is used by the cytosolic enzyme glycerol-3-phosphate dehydrogenase [NAD(+)] to synthesize sn-glycerol 3-phosphate. Second, the mitochondrial outer membrane enzyme glycerol-3-phosphate acyltransferase esterifies an acyl-group to the sn-1 position of sn-glycerol 3-phosphate to form 1-acyl-sn-glycerol 3-phosphate (lysophosphatidic acid or LPA). Third, the enzyme 1-acyl-sn-glycerol-3-phosphate acyltransferase converts LPA into phosphatidic acid (PA or 1,2-diacyl-sn-glycerol 3-phosphate) by esterifying an acyl-group to the sn-2 position of the glycerol backbone. PA is then transferred to the inner mitochondrial membrane to continue cardiolipin synthesis. Fourth, magnesium-dependent phosphatidate cytidylyltransferase catalyzes the conversion of PA into CDP-diacylglycerol. Fifth, CDP-diacylglycerol--glycerol-3-phosphate 3-phosphatidyltransferase synthesizes phosphatidylglycerophosphate (PGP). Sixth, phosphatidylglycerophosphatase and protein-tyrosine phosphatase dephosphorylates PGP to form phosphatidylglycerol (PG). Last, cardiolipin synthase catalyzes the synthesis of cardiolipin by transferring a phosphatidyl group from a second CDP-diacylglycerol to PG. It requires a divalent metal cation cofactor.

## Reactions among these elements
1. Dihydroxyacetone phosphate + NADH => Glycerol 3-phosphate + NAD; enzyme: Glycerol-3-phosphate dehydrogenase [NAD(+)], cytoplasmic (GPD1)
2. Eicosapentaenoyl-CoA + Glycerol 3-phosphate => Coenzyme A + LysoPA(20:5(5Z,8Z,11Z,14Z,17Z)/0:0); enzyme: Glycerol-3-phosphate acyltransferase (GPAM)

## Proteins
Glycerol-3-phosphate dehydrogenase [NAD(+)], cytoplasmic (GPD1, P21695); 1-Acyl-sn-glycerol-3-phosphate acyltransferase epsilon (AGPAT5, Q9NUQ2); Phosphatidate cytidylyltransferase 2 (CDS2, O95674); CDP-diacylglycerol--glycerol-3-phosphate 3-phosphatidyltransferase, mitochondrial (PGS1, Q32NB8); Phosphatidylglycerophosphatase and protein-tyrosine phosphatase 1 (PTPMT1, Q8WUK0); Cardiolipin synthase (CRLS1, Q9UJA2); Glycerol-3-phosphate acyltransferase

## Genes in the diagram
GPAM

## Metabolites
CDP-DG(16:0/20:4(5Z,8Z,11Z,14Z)); Coenzyme A; Cytidine monophosphate; Cytidine triphosphate; Dihydroxyacetone phosphate; Eicosapentaenoyl-CoA; Glycerol 3-phosphate; Hydrogen Ion; LysoPA(20:5(5Z,8Z,11Z,14Z,17Z)/0:0); NAD; NADH; PA(20:5(5Z,8Z,11Z,14Z,17Z)/16:0); PG(16:0/16:0); Phosphate; Pyrophosphate; Water

## References
PMID 16678169, PMID 21173190, PMID 22409430, PMID 18238778, PMID 16460752, PMID 24549054, PMID 7772607, PMID 14702039, PMID 17974005